iTgo2020_krishnan (maureencarey/paradigm): Biomass
Organism: Toxoplasma gondii ME49
12 reactions.

1. Fatty Acid Aggregate
   0.0008 Arachidonate + 0.0008 Hexadecanoic acid + 0.0003 (9Z)-Octadecenoic acid + 0.0003 Octadecanoic acid + 0.0003 Linoleate + 0.0011 Dodecanoic acid + 0.0011 Tetradecanoic acid => FattyAcid  (cytosol)

2. Biomass
   GAM [cytosol] + a lipid [cytosol] + Proteins [cytosol] + RNA [cytosol] + DNA [cytosol] + EMs [cytosol] + FattyAcid [cytosol] + tRNA-CCA [cytosol] + Apoprotein [apicoplast] + Aminos [cytosol] => Closed in the default model.

3. Protein translation cytosol
   328 H2O + 2 ATP + 628 GTP + 0.0684 L-Alanyl-tRNA + 0.02747 L-Lysyl-tRNA + 0.05988 L-Leucyl-tRNA + 0.05445 L-Arginyl-tRNA(Arg) + 0.02652 Glutaminyl-tRNA + 0.05002 Glycyl-tRNA(Gly) + 0.0095 L-Methionyl-tRNA + 0.07092 L-Seryl-tRNA(Ser) + 0.03902 L-Valyl-tRNA(Val) + 0.04197 L-Prolyl-tRNA(Pro) + 0.009781 L-Tyrosyl-tRNA(Tyr) + 0.03194 L-Aspartyl-tRNA(Asp) + 0.05263 L-Glutamyl-tRNA(Glu) + 0.01426 L-Histidyl-tRNA(His) + 0.03327 L-Threonyl-tRNA(Thr) + 0.01297 L-Cysteinyl-tRNA(Cys) + 0.01603 L-Isoleucyl-tRNA(Ile) + 0.0155 L-Asparaginyl-tRNA(Asn) + 0.02276 L-Phenylalanyl-tRNA(Phe) + 0.006729 L-Tryptophanyl-tRNA(Trp) => 2 ADP + 630 Orthophosphate + 628 GDP + 0.009781 tRNA(Tyr) + 0.0684 tRNA(Ala) + 0.05445 tRNA(Arg) + 0.0155 tRNA(Asn) + 0.03194 tRNA(Asp) + 0.01297 tRNA(Cys) + 0.02652 tRNA(Gln) + 0.05263 tRNA(Glu) + 0.05002 tRNA(Gly) + 0.01426 tRNA(His) + 0.01603 tRNA(Ile) + 0.05988 tRNA(Leu) + 0.02747 tRNA(Lys) + 0.0095 tRNA(Met) + 0.02276 tRNA(Phe) + 0.04197 tRNA(Pro) + 0.07092 tRNA(Ser) + 0.03327 tRNA(Thr) + 0.006729 tRNA(Trp) + 0.03902 tRNA(Val) + Proteins  (cytosol)

4. Apoprotein translation cytosol
   328 H2O + 2 ATP + 628 GTP + 0.0684 L-Alanyl-tRNA + 0.02747 L-Lysyl-tRNA + 0.05988 L-Leucyl-tRNA + 0.05445 L-Arginyl-tRNA(Arg) + 0.02652 Glutaminyl-tRNA + 0.05002 Glycyl-tRNA(Gly) + 0.0095 L-Methionyl-tRNA + 0.07092 L-Seryl-tRNA(Ser) + 0.03902 L-Valyl-tRNA(Val) + 0.04197 L-Prolyl-tRNA(Pro) + 0.009781 L-Tyrosyl-tRNA(Tyr) + 0.03194 L-Aspartyl-tRNA(Asp) + 0.05263 L-Glutamyl-tRNA(Glu) + 0.01426 L-Histidyl-tRNA(His) + 0.03327 L-Threonyl-tRNA(Thr) + 0.01297 L-Cysteinyl-tRNA(Cys) + 0.01603 L-Isoleucyl-tRNA(Ile) + 0.0155 L-Asparaginyl-tRNA(Asn) + 0.02276 L-Phenylalanyl-tRNA(Phe) + 0.006729 L-Tryptophanyl-tRNA(Trp) => 2 ADP + 630 Orthophosphate + 628 GDP + 0.009781 tRNA(Tyr) + 0.0684 tRNA(Ala) + 0.05445 tRNA(Arg) + 0.0155 tRNA(Asn) + 0.03194 tRNA(Asp) + 0.01297 tRNA(Cys) + 0.02652 tRNA(Gln) + 0.05263 tRNA(Glu) + 0.05002 tRNA(Gly) + 0.01426 tRNA(His) + 0.01603 tRNA(Ile) + 0.05988 tRNA(Leu) + 0.02747 tRNA(Lys) + 0.0095 tRNA(Met) + 0.02276 tRNA(Phe) + 0.04197 tRNA(Pro) + 0.07092 tRNA(Ser) + 0.03327 tRNA(Thr) + 0.006729 tRNA(Trp) + 0.03902 tRNA(Val) + Apoprotein  (cytosol)

5. Apoprotein transfer from cytosol to mitochondria
   Apoprotein [cytosol] => Apoprotein [mitochondria]

6. Apoprotein translation apicoplast
   328 H2O + 2 ATP + 628 GTP + 0.0684 L-Alanyl-tRNA + 0.02747 L-Lysyl-tRNA + 0.05988 L-Leucyl-tRNA + 0.05445 L-Arginyl-tRNA(Arg) + 0.02652 Glutaminyl-tRNA + 0.05002 Glycyl-tRNA(Gly) + 0.0095 L-Methionyl-tRNA + 0.07092 L-Seryl-tRNA(Ser) + 0.03902 L-Valyl-tRNA(Val) + 0.04197 L-Prolyl-tRNA(Pro) + 0.009781 L-Tyrosyl-tRNA(Tyr) + 0.03194 L-Aspartyl-tRNA(Asp) + 0.05263 L-Glutamyl-tRNA(Glu) + 0.01426 L-Histidyl-tRNA(His) + 0.03327 L-Threonyl-tRNA(Thr) + 0.01297 L-Cysteinyl-tRNA(Cys) + 0.01603 L-Isoleucyl-tRNA(Ile) + 0.0155 L-Asparaginyl-tRNA(Asn) + 0.02276 L-Phenylalanyl-tRNA(Phe) + 0.006729 L-Tryptophanyl-tRNA(Trp) => 2 ADP + 630 Orthophosphate + 628 GDP + 0.0684 tRNA(Ala) + 0.05445 tRNA(Arg) + 0.0155 tRNA(Asn) + 0.03194 tRNA(Asp) + 0.01297 tRNA(Cys) + 0.02652 tRNA(Gln) + 0.05263 tRNA(Glu) + 0.05002 tRNA(Gly) + 0.01426 tRNA(His) + 0.01603 tRNA(Ile) + 0.05988 tRNA(Leu) + 0.02747 tRNA(Lys) + 0.0095 tRNA(Met) + 0.02276 tRNA(Phe) + 0.04197 tRNA(Pro) + 0.07092 tRNA(Ser) + 0.03327 tRNA(Thr) + 0.006729 tRNA(Trp) + 0.009781 tRNA(Tyr) + 0.03902 tRNA(Val) + Apoprotein  (apicoplast)

7. Biomass_c
   3.5209 ATP [cytosol] + 0.0031 NAD+ [cytosol] + 0.0001 NADH [cytosol] + 0.0007 NADPH [cytosol] + 0.0004 NADP+ [cytosol] + 0.0004 CoA [cytosol] + 0.0652 Diphosphate [cytosol] + 0.0652 Ammonia [cytosol] + 0.0081 Pyridoxal phosphate [cytosol] + 0.0043 S-Adenosyl-L-methionine [cytosol] + 0.0371 L-Glutamate [cytosol] + 0.0019 Heme [cytosol] + 0.0348 Glycine [cytosol] + 0.0476 L-Alanine [cytosol] + 0.0065 GTP [cytosol] + 0.0187 L-Lysine [cytosol] + 0.0222 L-Aspartate [cytosol] + 0.0065 Glutathione [cytosol] + 0.0366 L-Arginine [cytosol] + 0.0065 CTP [cytosol] + 0.0191 L-Glutamine [cytosol] + 0.0494 L-Serine [cytosol] + 0.0054 Thiamin diphosphate [cytosol] + 0.0071 L-Methionine [cytosol] + 0.0222 UTP [cytosol] + 0.0051 L-Tryptophan [cytosol] + 0.0161 L-Phenylalanine [cytosol] + 0.007 L-Tyrosine [cytosol] + 0.0095 L-Cysteine [cytosol] + 0.0034 Tetrahydrofolate [cytosol] + 0.0429 L-Leucine [cytosol] + 0.013 Isopentenyl diphosphate [cytosol] + 0.0263 dATP [cytosol] + 0.0098 L-Histidine [cytosol] + 0.0033 5,10-Methylenetetrahydrofolate [cytosol] + 0.0293 L-Proline [cytosol] + 0.0112 L-Asparagine [cytosol] + 0.0206 Diacylglycerol [cytosol] + 0.028 L-Valine [cytosol] + 0.0206 Cholesterol [cytosol] + 0.0233 L-Threonine [cytosol] + 0.0008 Arachidonate [cytosol] + 0.0033 10-Formyltetrahydrofolate [cytosol] + 0.0008 Hexadecanoic acid [cytosol] + 0.0065 Chorismate [cytosol] + 0.0072 Dihydrobiopterin [cytosol] + 0.0072 Tetrahydrobiopterin [cytosol] + 0.0063 dGTP [cytosol] + 0.0033 Geranylgeranyl diphosphate [cytosol] + 0.0113 L-Isoleucine [cytosol] + 0.0034 Dihydrofolate [cytosol] + 0.0033 5-Methyltetrahydrofolate [cytosol] + 0.0063 dCTP [cytosol] + 0.0263 dTTP [cytosol] + 0.0003 (9Z)-Octadecenoic acid [cytosol] + 0.0007 1D-myo-Inositol 1,3,4,5,6-pentakisphosphate [cytosol] + 0.0003 Octadecanoic acid [cytosol] + 0.0003 Linoleate [cytosol] + 0.0011 Dodecanoic acid [cytosol] + 0.0012 di-trans,poly-cis-Undecaprenyl diphosphate [cytosol] + 0.0014 Cardiolipin [cytosol] + 0.0011 Tetradecanoic acid [cytosol] + 0.0001 tRNA-CCA [cytosol] + 0.0024 FAD [cytosol] + 0.0038 FMN [cytosol] + 0.002 Ferricytochrome c [mitochondria] + 0.0043 Ubiquinol [mitochondria] + 0.0065 Ubiquinone [mitochondria] + 0.0043 Protein N6-(lipoyl)lysine [mitochondria] + 0.0043 Protein N6-(lipoyl)lysine [apicoplast] + 0.0233 Apoprotein [apicoplast] + 0.002 (GlcNAc)2(Man)9(Asn)1 [endoplasmic reticulum] + 0.0274 Phosphatidylethanolamine [endoplasmic reticulum] + 0.002 (GlcN)1(Ino(acyl)-P)1(Man)4(EtN)3(P)3 [endoplasmic reticulum] + 0.0041 Triacylglycerol [endoplasmic reticulum] + 0.0466 Phosphatidylcholine [endoplasmic reticulum] + 0.0055 Phosphatidylserine [endoplasmic reticulum] + 0.0041 Phosphatidylglycerol [endoplasmic reticulum] + 0.0027 Sphingomyelin [endoplasmic reticulum] + 0.0014 Long-chain FA [cytosol] => 3.5209 ADP [cytosol] + 3.5209 Orthophosphate [cytosol] + 3.5209 H+ [cytosol] + Biomass [cytosol]

8. DNA composition
   0.002855 dATP + 0.003128 dGTP + 0.003128 dCTP + 0.002855 dTTP => 0.011966 Diphosphate + DNA  (cytosol) Closed in the default model.

9. RNA composition
   0.01678 ATP + 0.02263 GTP + 0.02167 CTP + 0.01523 UTP => 0.07631 Diphosphate + RNA  (cytosol) Closed in the default model.

10. Essential Molecules
   0.563 NAD+ [cytosol] + 0.563 NADH [cytosol] + 0.563 NADPH [cytosol] + 0.563 NADP+ [cytosol] + 0.563 CoA [cytosol] + 0.563 Ammonia [cytosol] + 0.563 Pyridoxal phosphate [cytosol] + 0.563 S-Adenosyl-L-methionine [cytosol] + 0.563 Heme [cytosol] + 0.563 Glutathione [cytosol] + 0.563 Thiamin diphosphate [cytosol] + 0.563 Tetrahydrofolate [cytosol] + 0.004 Isopentenyl diphosphate [cytosol] + 0.563 5,10-Methylenetetrahydrofolate [cytosol] + 0.563 10-Formyltetrahydrofolate [cytosol] + 0.563 Chorismate [cytosol] + 0.563 Dihydrobiopterin [cytosol] + 0.563 Tetrahydrobiopterin [cytosol] + 0.563 Geranylgeranyl diphosphate [cytosol] + 0.563 Dihydrofolate [cytosol] + 0.003 Triacylglycerol [cytosol] + 0.563 ADP-glucose [cytosol] + 0.563 1D-myo-Inositol 1,3,4,5,6-pentakisphosphate [cytosol] + 0.563 di-trans,poly-cis-Undecaprenyl diphosphate [cytosol] + 0.001 (GlcNAc)2(Man)9(Asn)1 [cytosol] + 0.001 (GlcN)1(Ino(acyl)-P)1(Man)4(EtN)3(P)3 [cytosol] + 0.563 FMN [cytosol] + 0.563 Ferricytochrome c [mitochondria] + 0.563 Ubiquinone [mitochondria] + 0.563 Protein N6-(lipoyl)lysine [mitochondria] + 0.563 Protein N6-(lipoyl)lysine [apicoplast] => EMs [cytosol] Closed in the default model.

11. Growth associated maintenance
   28.76 H2O + 28.76 ATP => 28.76 ADP + 28.76 Orthophosphate + 28.76 H+ + GAM  (cytosol) Closed in the default model.

12. Lipid composition
   0.08017 Phosphatidylcholine + 0.03525 Cholesterol + 0.0153 Phosphatidylglycerol + 0.0153 Phosphatidylethanolamine + 0.01141 Sphingomyelin + 0.01084 Phosphatidylserine => a lipid  (cytosol) Closed in the default model.